One subsystem of Latilactobacillus_curvatus_ELA204096_testmultiplegenomes (TheMEMOLab/SalmonMicrobialGenomeAtlas_SMGA), a genome-scale metabolic model of Latilactobacillus curvatus: 100 reactions.
The model file names no subsystems; reactions are grouped by the subsystem or pathway that their identifiers have in BiGG, VMH, KEGG or MetaCyc, so a group may be only a fragment of its pathway.

- ATP + H2O => ADP + Phosphate + H+ in the cytosol. DM_atp_c_, no gene assigned.
Boundary reactions, extracellular space, both ways: 1,2-Diacyl-sn-glycerol (dioctadecanoyl, n-C18:0); 26dap_M; 4-Hydroxybenzoate; Acetate; N-Acetyl-D-glucosamine; Adenosine; S-Ribosyl-L-homocysteine; L-Alanine; Allantoin; S-Adenosyl-L-methionine; D Arabinose; L-Arabinose; Arbutin; L-Arginine; ARSENOBETAINE C5H11AsO2; L-Asparagine; L-Aspartate; Biotin; Calcium; Cob(I)alamin; Cadmium; Cellobiose; Choline; Choline sulfate; Chorismate; Chloride; CO2; Co2+; L-Carnitine; Cytosine; ctbt; Copper; L-Cysteine; Dodecanoate (n-C12:0); Iron (Fe3+); Folate; D-Fructose; Galactitol; D-Glucosamine; butb; D-Glucose; D-Gluconate; L-Glutamine; L-Glutamate; Glycine; Glycine betaine; Glycerol; glycys; H+; Hydrogen; H2O; Mercury charged 2; L-Histidine; L-Isoleucine; Potassium; L-Leucine; L-Lysine; Maltose; D-Mannose; Methanol; D-Methionine; L-Methionine; L-methionine-R-sulfoxide; L-Methionine Sulfoxide; Magnesium; Manganese; D-Mannitol; Sodium; Nicotinate; O2; Ornithine; Pb; L-Phenylalanine; Protoheme; Phosphate; Pimelate; pnto_R; L-Proline; Putrescine; Pyridoxal; D-Ribose; Riboflavin; Salicin; D-Sorbitol; L-Serine; Sulfate; Spermidine; Sucrose; Thiamin; L-Threonine; Trehalose; L-Tryptophan; Tetradecanoate (n-C14:0); L-Tyrosine; Uracil; L-Valine; Xanthine; Zinc.
Boundary reactions, cytosol, both ways: Biomass: total.

Subsystem: Exchange/demand reaction